Path2Models BMID000000140698: Toluene degradation
Organism: Blochmannia pennsylvanicus (strain BPEN)
1 reaction and 1 gene.
The model assigns no subsystems; reactions are grouped by the KEGG pathway of their KEGG reaction, so a group may be only a fragment of its pathway. Arrows are two-way because the pipeline did not curate directions.

- H2O + 3-phenylphenol + NADP(+) <-> H(+) + dioxygen + NADPH + toluene in the intracellular. Toluene,NADPH:oxogen oxidoreductase (3-hydroxylating) (EC 1.14.13.-), encoded by BPEN_345.